Phosphatidylcholine Biosynthesis PC(20:1(11Z)/22:5(7Z,10Z,13Z,16Z,19Z)) (SMP0070293, PW071309)

Organism: Mus musculus
Category: Metabolic

Description
Phosphatidylcholines (PC) are a class of phospholipids that incorporate a phosphocholine headgroup into a diacylglycerol backbone. They are the most abundant phospholipid in eukaryotic cell membranes and has both structural and signalling roles. In eukaryotes, there exist two phosphatidylcholine biosynthesis pathways: the Kennedy pathway and the methylation pathway. The Kennedy pathway begins with the direct phosphorylation of free choline into phosphocholine followed by conversion into CDP-choline and subsequently phosphatidylcholine. It is the major synthesis route in animals. The methylation pathway involves the 3 successive methylations of phosphatidylethanolamine to form phosphatidylcholine. The first reaction of the Kennedy pathway involves the cytosol-localized enzyme choline/ethanolamine kinase catalyzing the conversion of choline into phosphocholine. Second, choline-phosphate cytidylyltransferase, localized to the endoplasmic reticulum membrane, catalyzes the conversion of phosphocholine to CDP-choline. Last, choline/ethanolaminephosphotransferase catalyzes phosphatidylcholine biosynthesis from CDP-choline. It requires either magnesium or manganese ions as cofactors. A parallel Kennedy pathway forms phosphatidylethanolamine from ethanolamine - the only difference being a different enzyme, ethanolamine-phosphate cytidylyltransferase, catalyzing the second step. Phosphatidylethanolamine is also synthesized from phosphatidylserine in the mitochondrial membrane by phosphatidylserine decarboxylase. Phosphatidylethanolamine funnels into the methylation pathway in which phosphatidylethanolamine N-methyltransferase (PEMT) then catalyzes three sequential N-methylation steps to convert phosphatidylethanolamine to phosphatidylcholine. PEMT uses S-adenosyl-L-methionine as a methyl donor.

Reactions and transport
1. Ethanolamine + Adenosine triphosphate => Adenosine diphosphate + Hydrogen Ion + O-Phosphoethanolamine; catalyst: Choline kinase alpha (Chka); EC 2.7.1.82
2. Cytidine triphosphate + O-Phosphoethanolamine => CDP-Ethanolamine + Pyrophosphate; catalyst: Ethanolamine-phosphate cytidylyltransferase (Pcyt2); EC 2.7.7.14
3. CDP-Ethanolamine + DG(20:1(11Z)/22:5(7Z,10Z,13Z,16Z,19Z)/0:0) => Cytidine monophosphate + PE(20:1(11Z)/22:5(7Z,10Z,13Z,16Z,19Z)); catalyst: Choline/ethanolaminephosphotransferase 1 (Cept1)
4. Transport: PE(20:1(11Z)/22:5(7Z,10Z,13Z,16Z,19Z)) [Mitochondrial Inner Membrane] => PE(20:1(11Z)/22:5(7Z,10Z,13Z,16Z,19Z)) [Mitochondrial membrane]
5. Transport: PE(20:1(11Z)/22:5(7Z,10Z,13Z,16Z,19Z)) [Endoplasmic Reticulum Membrane] => PE(20:1(11Z)/22:5(7Z,10Z,13Z,16Z,19Z)) [Mitochondrial membrane]
6. PE(20:1(11Z)/22:5(7Z,10Z,13Z,16Z,19Z)) + S-Adenosylmethionine => S-Adenosylhomocysteine + PE-NMe(20:1(11Z)/22:5(7Z,10Z,13Z,16Z,19Z)); catalyst: Phosphatidylethanolamine N-methyltransferase (Pemt)
7. PE-NMe(20:1(11Z)/22:5(7Z,10Z,13Z,16Z,19Z)) + S-Adenosylmethionine => PE-NMe2(20:1(11Z)/22:5(7Z,10Z,13Z,16Z,19Z)) + S-Adenosylhomocysteine; catalyst: Phosphatidylethanolamine N-methyltransferase (Pemt); EC 2.1.1.71
8. PE-NMe2(20:1(11Z)/22:5(7Z,10Z,13Z,16Z,19Z)) + S-Adenosylmethionine => S-Adenosylhomocysteine + PC(20:1(11Z)/22:5(7Z,10Z,13Z,16Z,19Z)); catalyst: Phosphatidylethanolamine N-methyltransferase (Pemt); EC 2.1.1.71
9. Transport: PC(20:1(11Z)/22:5(7Z,10Z,13Z,16Z,19Z)) [Endoplasmic Reticulum Membrane] => PC(20:1(11Z)/22:5(7Z,10Z,13Z,16Z,19Z)) [Mitochondrial membrane]
10. Choline + Adenosine triphosphate => Adenosine diphosphate + Phosphorylcholine; catalyst: Choline kinase alpha (Chka)
11. Cytidine triphosphate + Phosphorylcholine => CDP-Choline + Pyrophosphate; catalyst: Choline-phosphate cytidylyltransferase A (Pcyt1a); EC 2.7.7.15
12. DG(20:1(11Z)/22:5(7Z,10Z,13Z,16Z,19Z)/0:0) + CDP-Choline => Cytidine monophosphate + PC(20:1(11Z)/22:5(7Z,10Z,13Z,16Z,19Z)) + Hydrogen Ion; catalyst: Choline/ethanolaminephosphotransferase 1 (Cept1)
13. PS(20:1(11Z)/22:5(7Z,10Z,13Z,16Z,19Z)) => PE(20:1(11Z)/22:5(7Z,10Z,13Z,16Z,19Z)) + Carbon dioxide; catalyst: Phosphatidylserine decarboxylase proenzyme, mitochondrial (Pisd)

Proteins
Choline-phosphate cytidylyltransferase A (Pcyt1a, P49586); Ethanolamine-phosphate cytidylyltransferase (Pcyt2, Q922E4); Choline kinase alpha (Chka, O54804); Choline/ethanolaminephosphotransferase 1 (Cept1, Q8BGS7); Phosphatidylethanolamine N-methyltransferase (Pemt, Q61907); Phosphatidylserine decarboxylase proenzyme, mitochondrial (Pisd, Q8BSF4)

Metabolites
Adenosine diphosphate; Adenosine triphosphate; CDP-Choline; CDP-Ethanolamine; Carbon dioxide; Choline; Cytidine monophosphate; Cytidine triphosphate; DG(20:1(11Z)/22:5(7Z,10Z,13Z,16Z,19Z)/0:0); Ethanolamine; Hydrogen Ion; O-Phosphoethanolamine; PC(20:1(11Z)/22:5(7Z,10Z,13Z,16Z,19Z)); PE(20:1(11Z)/22:5(7Z,10Z,13Z,16Z,19Z)); PE-NMe(20:1(11Z)/22:5(7Z,10Z,13Z,16Z,19Z)); PE-NMe2(20:1(11Z)/22:5(7Z,10Z,13Z,16Z,19Z)); PS(20:1(11Z)/22:5(7Z,10Z,13Z,16Z,19Z)); Phosphorylcholine; Pyrophosphate; S-Adenosylhomocysteine; S-Adenosylmethionine